L-arginine biosynthesis I (via L-ornithine) in an organism or community that the file does not name
Subsystem of Model Exported from COBRA Toolbox (duartetorreserick/Genome-scale_metabolic_reconstruction), a genome-scale metabolic model of an organism or community that the file does not name. It holds 8 reactions and 15 genes.
The model file names no subsystems; reactions are grouped by the subsystem or pathway that their identifiers have in BiGG, VMH, KEGG or MetaCyc, so a group may be only a fragment of its pathway.

1. L-Citrulline:L-aspartate ligase (AMP-forming), EC 6.3.4.5
   ATP + L-citrulline + L-aspartate => H+ + AMP + diphosphate + L-arginino-succinate  (cytosol)
   Genes: G_PHVUL.003G209766 [PHVUL.003G209766] or G_PHVUL.003G209832 [PHVUL.003G209832]

2. N-(L-Argininosuccinate) arginie-lyase, EC 4.3.2.1
   L-arginino-succinate => fumarate + L-arginine  (cytosol)
   Genes: G_PHVUL.009G036600 [PHVUL.009G036600] or G_PHVUL.002G296600 [PHVUL.002G296600]

3. Carbon-dioxide:L-glutamine amido-ligase (ADP-forming,, EC 6.3.5.5
   H2O + 2 ATP + hydrogencarbonate + L-glutamine => 2 H+ + 2 ADP + phosphate + L-glutamate + carbamoyl phosphate  (cytosol)
   Genes: G_PHVUL.009G147600 [PHVUL.009G147600] or G_PHVUL.005G137400 [PHVUL.005G137400]

4. N2-Acetyl-L-ornithine:2-oxoglutarate aminotransferase, EC 2.6.1.11
   L-glutamate + N-acetyl-L-glutamate 5-semialdehyde => 2-oxoglutarate + N-acetyl-L-ornithine  (cytosol)
   Genes: G_PHVUL.006G002000 [PHVUL.006G002000]

5. N2-Acetyl-L-ornithine amidohydrolase, EC 3.5.1.16
   H2O + N-acetyl-L-ornithine => L-ornithine + acetate  (cytosol)
   Genes: G_PHVUL.002G007200 [PHVUL.002G007200]

6. Acetyl-CoA:L-glutamate N-acetyltransferase, EC 2.3.1.1
   acetyl-CoA + L-glutamate => H+ + CoA + N-acetyl-L-glutamate  (cytosol)
   Genes: G_PHVUL.003G234400 [PHVUL.003G234400] or G_PHVUL.008G259100 [PHVUL.008G259100] or G_PHVUL.007G158000 [PHVUL.007G158000] or G_PHVUL.006G098000 [PHVUL.006G098000] or G_PHVUL.002G010200 [PHVUL.002G010200]

7. ATP:N-acetyl-L-glutamate 5-phosphotransferase, EC 2.7.2.8
   ATP + N-acetyl-L-glutamate => ADP + N-acetylglutamyl-phosphate  (cytosol)
   Genes: G_PHVUL.009G099600 [PHVUL.009G099600]

8. N-Acetyl-L-glutamate-5-semialdehyde:NADP+ 5-oxidoreductase, EC 1.2.1.38
   H+ + NADPH + N-acetylglutamyl-phosphate => phosphate + NADP+ + N-acetyl-L-glutamate 5-semialdehyde  (cytosol)
   Genes: G_PHVUL.003G012000 [PHVUL.003G012000]